Opitutus_sp_GAS368 (AuReMe/HoloInteract): flavin biosynthesis II (archaea)
Organism: Opitutus sp. GAS368
5 reactions and 5 genes.

reaction | equation | compartment | EC | gene rule | PMID
DIOHBUTANONEPSYN-RXN: 3,4-dihydroxy-2-butanone-4-phosphate synthase | D-ribulose 5-phosphate -> H+ + formate + 1-deoxy-L-glycero-tetrulose 4-phosphate | cytosol | - | BLU29_RS09945 | -
LUMAZINESYN-RXN: 6,7-dimethyl-8-ribityllumazine synthase | 5-amino-6-(D-ribitylamino)uracil + 1-deoxy-L-glycero-tetrulose 4-phosphate -> H+ + 6,7-dimethyl-8-(1-D-ribityl)lumazine + phosphate + 2 H2O | cytosol | - | BLU29_RS09950 | -
RIBOFLAVIN-SYN-RXN: riboflavin synthase | 2 6,7-dimethyl-8-(1-D-ribityl)lumazine + H+ -> 5-amino-6-(D-ribitylamino)uracil + riboflavin | cytosol | - | BLU29_RS15500 | -
FADSYN-RXN: riboflavin biosynthesis protein RibF | FMN + ATP + H+ <-> FAD + diphosphate | cytosol | - | BLU29_RS13220 | -
RXN-10058: 2,5-diamino-6-(5-phosphoribitylamino)pyrimidin-4(3H)-one deaminase | H+ + 2,5-diamino-6-(5-phospho-D-ribitylamino)pyrimidin-4(3H)-one + H2O -> 5-amino-6-(5-phospho-D-ribitylamino)uracil + ammonium | cytosol | - | BLU29_RS15815 | -